Heme synthesis in Escherichia coli KTE215
Subsystem of AGORA2 Escherichia coli KTE215, a genome-scale metabolic model of Escherichia coli KTE215, version 2.01. It holds 9 reactions and 11 genes.

1. Ferrochelatase, Cytosol (FCLTc)
   Fe2+ + Protoporphyrin → 2 H+ + Protoheme  (cytosol)
   Genes: A175_RS20035

2. Heme O synthase (HEMEOS), EC 2.5.1.-
   Farnesyl diphosphate + H2O + Protoheme → Heme O + Diphosphate  (cytosol)
   Genes: A175_RS20265

3. glutamate-1-semialdehyde aminotransferase (G1SAT), EC 5.4.3.8
   L-Glutamate 1-semialdehyde ⇌ 5-Amino-4-oxopentanoate  (cytosol)
   Genes: A175_RS21450

4. Porphobilinogen Synthase (PPBNGS), EC 4.2.1.24
   2 5-Amino-4-oxopentanoate → 2 H2O + H+ + Porphobilinogen  (cytosol)
   Genes: A175_RS20535

5. Hydroxymethylbilane Synthase (HMBS), EC 2.5.1.61, 4.3.1.8
   H2O + 4 Porphobilinogen → Hydroxymethylbilane + 4 Ammonium  (cytosol)
   Genes: A175_RS02890

6. Uroporphyrinogen-Iii Synthase (UPP3S), EC 4.2.1.75
   Hydroxymethylbilane → H2O + Uroporphyrinogen III  (cytosol)
   Genes: (A175_RS02895 or WP_000026067.1) or (A175_RS20635 or WP_001275854.1)

7. Uroporphyrinogen Decarboxylase (Uroporphyrinogen Iii) (UPPDC1), EC 4.1.1.37
   4 H+ + Uroporphyrinogen III → 4 CO2 + Coproporphyrinogen III  (cytosol)
   Genes: A175_RS01855

8. Coproporphyrinogen Oxidase (O2 Required) (CPPPGO), EC 1.3.3.3
   Coproporphyrinogen III + 2 H+ + O2 → 2 CO2 + 2 H2O + Protoporphyrinogen IX  (cytosol)
   Genes: A175_RS10180

9. uroporphyrinogen decarboxylase (uroporphyrinogen I) (UPPDC2b), EC 4.1.1.37
   UroporphyrinogenI + 4 H+ → 4 CO2 + Coproporphyrinogen I  (cytosol)
   Genes: A175_RS01855